Purine metabolism in Citrobacter rodentium (strain ICC168)
Subsystem of Path2Models BMID000000140746, a genome-scale metabolic model of Citrobacter rodentium (strain ICC168). It holds 103 reactions and 137 genes.
The model assigns no subsystems; reactions are grouped by the KEGG pathway of their KEGG reaction, so a group may be only a fragment of its pathway. Arrows are two-way because the pipeline did not curate directions.

1. ATP:pyruvate 2-O-phosphotransferase (MNXR4545_i), EC 2.7.1.40
   pyruvate + ATP <=> H(+) + ADP + phosphoenolpyruvate  (intracellular)
   Genes: ROD_13741 or ROD_18941 or ROD_24611 or ROD_13541 or MetaCyc_GJIG_1391_MONOMER or MetaCyc_GJIG_1914_MONOMER

2. GTP:pyruvate 2-O-phosphotransferase (MNXR59149_i), EC 2.7.1.40
   H(+) + pyruvate + GTP <=> H(+) + GDP(2-) + phosphoenolpyruvate  (intracellular)
   Genes: ROD_13741 or ROD_18941 or ROD_24611

3. 2'-Deoxyguanosine 5'-diphosphate:oxidized-thioredoxin 2'-oxidoreductase (MNXR55888_i), EC 1.17.4.1
   thioredoxin + GDP(2-) <=> thioredoxin disulfide + H2O + dGDP  (intracellular)
   Genes: ROD_23551 or ROD_23561 or ROD_31321 or ROD_31331

4. ATP:dGMP phosphotransferase (MNXR55214_i), EC 2.7.4.12, 2.7.4.8
   dGDP + ADP <=> ATP + dGMP(2-)  (intracellular)
   Genes: ROD_41681

5. 2'-Deoxyguanosine 5'-monophosphate phosphohydrolase (MNXR3881_i), EC 3.1.3.2, 3.1.3.31, 3.1.3.5, 3.1.3.6, 3.6.1.11
   H2O + dGMP(2-) <=> 2'-deoxyguanosine + phosphate  (intracellular)
   Genes: ROD_05381 or ROD_26931 or ROD_30651 or ROD_48751

6. Deoxyguanosine:orthophosphate ribosyltransferase (MNXR4525_i), EC 2.4.2.1, 2.4.2.4
   guanine + 2-deoxy-alpha-D-ribose 1-phosphate(2-) <=> 2'-deoxyguanosine + phosphate  (intracellular)
   Genes: ROD_49071

7. dGTP triphosphohydrolase (MNXR3905_i), EC 3.1.5.1
   H2O + dGTP(3-) <=> H(+) + triphosphate(4-) + 2'-deoxyguanosine  (intracellular)
   Genes: ROD_01641 or MetaCyc_GJIG_171_MONOMER

8. ATP:deoxyguanosine 5'-phosphotransferase (MNXR1527_i), EC 2.7.1.113, 2.7.1.74
   H(+) + dGMP(2-) + ADP <=> ATP + 2'-deoxyguanosine  (intracellular)
   Genes: ROD_05381 or ROD_26931 or ROD_30651 or ROD_48751

9. 2'-Deoxyguanosine 5'-triphosphate diphosphohydrolase (MNXR3894_i), EC 3.5.4.25, 3.6.1.-, 3.6.1.19, 3.6.1.23, 3.6.1.55, 3.6.1.56
   H2O + dGTP(3-) <=> H(+) + diphosphate(3-) + dGMP(2-)  (intracellular)
   Genes: ROD_50321

10. 5-phosphoribosylamine:diphosphate phospho-alpha-D-ribosyltransferase (glutamate-amidating) (MNXR55597_i), EC 2.4.2.14
   H2O + L-glutamine zwitterion + 5-phosphoribosyl diphosphate <=> diphosphate(3-) + 5-phosphonato-D-ribosylaminium(1-) + L-glutamate  (intracellular)
   Genes: ROD_27231 or MetaCyc_GJIG_2753_MONOMER

11. Xanthosine-5'-phosphate:L-glutamine amido-ligase (AMP-forming) (MNXR32727_i), EC 6.3.4.1, 6.3.5.2
   H2O + 5'-xanthylate(2-) + ATP + L-glutamine zwitterion <=> 2 H(+) + diphosphate(3-) + GMP(3-) + AMP + L-glutamate  (intracellular)
   Genes: ROD_24481 or MetaCyc_GJIG_2473_MONOMER

12. 5'-Phosphoribosylformylglycinamide:L-glutamine amido-ligase (ADP-forming) (MNXR55855_i), EC 6.3.5.3
   H2O + ATP + L-glutamine zwitterion + N(2)-formyl-N(1)-(5-phospho-D-ribosyl)glycinamide(2-) <=> H(+) + 2-(Formamido)-N1-(5-prime-phosphoribosyl)acetamidine + ADP + L-glutamate + phosphate  (intracellular)
   Genes: ROD_25001 or MetaCyc_GJIG_2525_MONOMER

13. 2-(Formamido)-N1-(5-phosphoribosyl)acetamidine cyclo-ligase (ADP-forming) (MNXR55853_i), EC 6.3.3.1
   H(+) + ATP + 2-(Formamido)-N1-(5-prime-phosphoribosyl)acetamidine <=> H(+) + 5-amino-1-(5-phosphonato-D-ribosyl)imidazol-3-ium + ADP + phosphate  (intracellular)
   Genes: ROD_24421 or MetaCyc_GJIG_2467_MONOMER

14. 5-amino-1-(5-phospho-D-ribosyl)imidazole:carbon-dioxide ligase (ADP-forming) (MNXR590_i), EC 6.3.4.18
   2 H(+) + 5-carboxylatoamino-1-(5-O-phosphonato-D-ribosyl)imidazole(3-) + ADP + phosphate <=> ATP + 5-amino-1-(5-phosphonato-D-ribosyl)imidazol-3-ium + bicarbonate  (intracellular)
   Genes: ROD_05541 or MetaCyc_GJIG_570_MONOMER

15. 1-(5-phospho-D-ribosyl)-5-amino-4-imidazolecarboxylate carboxy-lyase (MNXR592_i), EC 4.1.1.21
   2 H(+) + 5-amino-1-(5-phosphonato-D-ribosyl)imidazole-4-carboxylate <=> CO(2) + 5-amino-1-(5-phosphonato-D-ribosyl)imidazol-3-ium  (intracellular)
   Genes: MetaCyc_GJIG_570_MONOMER or MetaCyc_GJIG_571_MONOMER

16. Urea amidohydrolase (MNXR5297_i), EC 3.5.1.5
   2 H(+) + urea + H2O <=> CO(2) + 2 NH4(+)  (intracellular)
   Genes: ROD_36101 or ROD_36111 or ROD_36121 or MetaCyc_GJIG_3633_MONOMER or MetaCyc_GJIG_3634_MONOMER or MetaCyc_GJIG_3635_MONOMER

17. ATP:carbamate phosphotransferase (MNXR1064_i), EC 2.7.2.2
   2 H(+) + carbamoyl phosphate(2-) + ADP <=> CO(2) + NH4(+) + ATP  (intracellular)
   Genes: ROD_33991 or ROD_50691 or MetaCyc_GJIG_3425_MONOMER or MetaCyc_GJIG_5109_MONOMER

18. Deoxyadenosine aminohydrolase (MNXR1403_i), EC 3.5.4.17, 3.5.4.4
   H(+) + H2O + 2'-deoxyadenosine <=> NH4(+) + 2'-deoxyinosine  (intracellular)
   Genes: ROD_14461 or MetaCyc_GJIG_1464_MONOMER

19. Deoxyinosine:orthophosphate ribosyltransferase (MNXR4527_i), EC 2.4.2.1, 2.4.2.4
   hypoxanthine + 2-deoxy-alpha-D-ribose 1-phosphate(2-) <=> phosphate + 2'-deoxyinosine  (intracellular)
   Genes: ROD_49071

20. Adenosine aminohydrolase (MNXR466_i), EC 3.5.4.4
   H(+) + H2O + adenosine <=> NH4(+) + inosine  (intracellular)
   Genes: ROD_14461 or MetaCyc_GJIG_1464_MONOMER

21. ATP:inosine 5'-phosphotransferase (MNXR3111_i), EC 2.7.1.73
   H(+) + IMP(2-) + ADP <=> ATP + inosine  (intracellular)
   Genes: ROD_05351 or MetaCyc_GJIG_550_MONOMER

22. Inosine 5'-monophosphate phosphohydrolase (MNXR3873_i), EC 3.1.3.1, 3.1.3.31, 3.1.3.5
   inosine + phosphate <=> IMP(2-) + H2O  (intracellular)
   Genes: ROD_05381 or ROD_26931 or ROD_30651 or ROD_48751

23. IMP:L-aspartate ligase (GDP-forming) (MNXR54990_i), EC 6.3.4.4
   H(+) + IMP(2-) + L-aspartate(1-) + GTP <=> 2 H(+) + GDP(2-) + N(6)-(1,2-dicarboxylatoethyl)-AMP(4-) + phosphate  (intracellular)
   Genes: ROD_32371 or MetaCyc_GJIG_3269_MONOMER

24. N6-(1,2-dicarboxyethyl)AMP AMP-lyase (fumarate-forming) (MNXR514_i), EC 4.3.2.2
   AMP + fumarate(2-) <=> N(6)-(1,2-dicarboxylatoethyl)-AMP(4-)  (intracellular)
   Genes: ROD_12211 or MetaCyc_GJIG_1234_MONOMER

25. ATP:GMP phosphotransferase (MNXR55568_i), EC 2.7.4.8
   H(+) + GMP(3-) + ATP <=> GDP(2-) + ADP  (intracellular)
   Genes: ROD_41681 or MetaCyc_GJIG_4213_MONOMER

26. guanosine-3',5'-bis(diphosphate) 3'-diphosphohydrolase (MNXR55843_i), EC 3.1.7.2
   H(+) + guanosine 3',5'-bis(diphosphate) + H2O <=> diphosphate(3-) + GDP(2-)  (intracellular)
   Genes: ROD_41661 or MetaCyc_GJIG_4012_MONOMER or MetaCyc_GJIG_4211_MONOMER

27. polyribonucleotide:phosphate guanylyltransferase (MNXR59154_i), EC 2.7.7.8
   A 3'-phosphopolynucleotide + phosphate <=> GDP(2-) + A 3'-phosphopolynucleotide  (intracellular)
   Genes: ROD_46681

28. polyribonucleotide:phosphate adenylyltransferase (MNXR59152_i), EC 2.7.7.8
   A 3'-phosphopolynucleotide + phosphate <=> A 3'-phosphopolynucleotide + ADP  (intracellular)
   Genes: ROD_46681

29. ATP:polynucleotide adenylyltransferase (MNXR59150_i), EC 2.7.7.19, 2.7.7.48, 2.7.7.6
   ATP + A 3'-phosphopolynucleotide <=> diphosphate(3-) + A 3'-phosphopolynucleotide  (intracellular)
   Genes: ROD_37641 or ROD_37651 or ROD_41671 or ROD_45261

30. GTP:RNA guanylyltransferase (DNA-directed) (MNXR59156_i), EC 2.7.7.48, 2.7.7.6
   A 3'-phosphopolynucleotide + GTP <=> diphosphate(3-) + A 3'-phosphopolynucleotide  (intracellular)
   Genes: ROD_37641 or ROD_37651 or ROD_41671 or ROD_45261

31. ATP diphosphate-lyase (cyclizing; 3',5'-cyclic-AMP-forming) (MNXR485_i), EC 4.6.1.1
   ATP <=> diphosphate(3-) + 3',5'-cyclic AMP(1-)  (intracellular)
   Genes: ROD_39451 or MetaCyc_GJIG_3621_MONOMER or MetaCyc_GJIG_3985_MONOMER

32. Deoxyadenosine 5'-triphosphate:DNA deoxynucleotidyltransferase (DNA-directed) (MNXR14582_i), EC 2.7.7.7
   diphosphate(3-) + DNA <=> dATP + DNA  (intracellular)
   Genes: ROD_01871 or ROD_02201 or ROD_05281 or ROD_06601 or ROD_11611 or ROD_18811 or ROD_33251 or ROD_38971 or ROD_40261 or ROD_48731

33. 2'-Deoxyadenosine 5'-triphosphate:oxydized-thioredoxin 2'-oxidoreductase (MNXR4645_i), EC 1.17.4.2
   thioredoxin + ATP <=> thioredoxin disulfide + H2O + dATP  (intracellular)
   Genes: ROD_33091

34. ATP:dADP phosphotransferase (MNXR55765_i), EC 2.7.4.6
   ATP + dADP <=> dATP + ADP  (intracellular)
   Genes: ROD_24611 or ROD_13741 or ROD_18941 or MetaCyc_GJIG_2487_MONOMER

35. dATP:pyruvate 2-O-phosphotransferase (MNXR59224_i), EC 2.7.1.40
   pyruvate + dATP <=> H(+) + dADP + phosphoenolpyruvate  (intracellular)
   Genes: ROD_13741 or ROD_18941 or ROD_24611

36. 2'-Deoxyadenosine 5'-diphosphate:oxidized-thioredoxin 2'-oxidoreductase (MNXR55886_i), EC 1.17.4.1
   thioredoxin + ADP <=> thioredoxin disulfide + H2O + dADP  (intracellular)
   Genes: ROD_23551 or ROD_23561 or ROD_31321 or ROD_31331 or MetaCyc_GJIG_2381_MONOMER or MetaCyc_GJIG_2382_MONOMER or MetaCyc_GJIG_3169_MONOMER or MetaCyc_GJIG_3170_MONOMER

37. ATP:dAMP phosphotransferase (MNXR55198_i), EC 2.7.4.11, 2.7.4.3
   dADP + ADP <=> ATP + dAMP  (intracellular)
   Genes: ROD_05321

38. 2'-Deoxyadenosine 5'-monophosphate phosphohydrolase (MNXR3879_i), EC 3.1.3.5
   H2O + dAMP <=> 2'-deoxyadenosine + phosphate  (intracellular)
   Genes: ROD_05381 or ROD_26931 or ROD_30651 or ROD_48751

39. Deoxyadenosine:orthophosphate ribosyltransferase (MNXR4523_i), EC 2.4.2.1, 2.4.2.4
   adenine + 2-deoxy-alpha-D-ribose 1-phosphate(2-) <=> 2'-deoxyadenosine + phosphate  (intracellular)
   Genes: ROD_49071

40. ATP:deoxyadenosine 5'-phosphotransferase (MNXR1405_i), EC 2.7.1.74, 2.7.1.76
   H(+) + dAMP + ADP <=> ATP + 2'-deoxyadenosine  (intracellular)
   Genes: ROD_05381 or ROD_26931 or ROD_30651 or ROD_48751

41. 2'-Deoxyguanosine 5'-triphosphate:oxydized-thioredoxin 2'-oxidoreductase (MNXR4647_i), EC 1.17.4.2
   thioredoxin + GTP <=> thioredoxin disulfide + H2O + dGTP(3-)  (intracellular)
   Genes: ROD_33091

42. ATP:dGDP phosphotransferase (MNXR55762_i), EC 2.7.4.6
   H(+) + ATP + dGDP <=> dGTP(3-) + ADP  (intracellular)
   Genes: ROD_24611 or ROD_13741 or ROD_18941 or MetaCyc_GJIG_2487_MONOMER

43. Deoxyguanosine 5'-triphosphate:DNA deoxynucleotidyltransferase (DNA-directed) (MNXR14583_i), EC 2.7.7.7
   diphosphate(3-) + DNA <=> dGTP(3-) + DNA  (intracellular)
   Genes: ROD_01871 or ROD_02201 or ROD_05281 or ROD_06601 or ROD_11611 or ROD_18811 or ROD_33251 or ROD_38971 or ROD_40261 or ROD_48731

44. dGTP:pyruvate 2-O-phosphotransferase (MNXR59293_i), EC 2.7.1.40
   pyruvate + dGTP(3-) <=> H(+) + dGDP + phosphoenolpyruvate  (intracellular)
   Genes: ROD_13741 or ROD_18941 or ROD_24611

45. AMP:diphosphate phospho-D-ribosyltransferase (MNXR54984_i), EC 2.4.2.7, 2.4.2.8
   adenine + 5-phosphoribosyl diphosphate <=> diphosphate(3-) + AMP  (intracellular)
   Genes: ROD_05271 or MetaCyc_GJIG_541_MONOMER

46. Xanthosine-5'-phosphate:ammonia ligase (AMP-forming) (MNXR2788_i), EC 6.3.4.1, 6.3.5.2
   2 H(+) + diphosphate(3-) + GMP(3-) + AMP <=> NH4(+) + 5'-xanthylate(2-) + ATP  (intracellular)
   Genes: ROD_24481 or MetaCyc_GJIG_2473_MONOMER

47. inosine-5'-phosphate:NADP+ oxidoreductase (aminating) (MNXR2787_i), EC 1.6.6.8, 1.7.1.7
   2 H(+) + GMP(3-) + NADPH <=> IMP(2-) + NH4(+) + NADP(+)  (intracellular)
   Genes: ROD_01091 or MetaCyc_GJIG_116_MONOMER

48. IMP:NAD+ oxidoreductase (MNXR3100_i), EC 1.1.1.205
   H(+) + NADH(2-) + 5'-xanthylate(2-) <=> IMP(2-) + H2O + NAD(+)  (intracellular)
   Genes: ROD_24491 or MetaCyc_GJIG_2474_MONOMER

49. IMP:diphosphate phospho-D-ribosyltransferase (MNXR55640_i), EC 2.4.2.8
   hypoxanthine + 5-phosphoribosyl diphosphate <=> diphosphate(3-) + IMP(2-)  (intracellular)
   Genes: ROD_01371 or MetaCyc_GJIG_144_MONOMER

50. Inosine 5'-triphosphate pyrophosphohydrolase (MNXR3904_i), EC 3.6.1.-, 3.6.1.19, 3.6.1.8
   H2O + ITP(3-) <=> H(+) + diphosphate(3-) + IMP(2-)  (intracellular)
   Genes: ROD_30331 or ROD_50321

51. IMP 1,2-hydrolase (decyclizing) (MNXR3099_i), EC 2.1.2.3, 3.5.4.10
   IMP(2-) + H2O <=> 5-formamido-1-(5-phospho-D-ribosyl)imidazole-4-carboxamide(2-)  (intracellular)
   Genes: ROD_37461 or MetaCyc_GJIG_3769_MONOMER

52. 10-Formyltetrahydrofolate:5'-phosphoribosyl-5-amino-4-imidazolecarboxamide formyltransferase (MNXR588_i), EC 2.1.2.3
   10-formyltetrahydrofolate(2-) + 5-amino-1-(5-phospho-D-ribosyl)imidazole-4-carboxamide(2-) <=> 5-formamido-1-(5-phospho-D-ribosyl)imidazole-4-carboxamide(2-) + (6S)-5,6,7,8-tetrahydrofolate  (intracellular)
   Genes: ROD_37461 or ROD_18891 or ROD_24431 or MetaCyc_GJIG_3769_MONOMER

53. 5-formaminoimidazole-4-carboxamide-1-beta-D-ribofuranosyl 5'-monophosphate synthetase (MNXR589_i), EC 6.3.4.-
   ATP + 5-amino-1-(5-phospho-D-ribosyl)imidazole-4-carboxamide(2-) + formate <=> 5-formamido-1-(5-phospho-D-ribosyl)imidazole-4-carboxamide(2-) + ADP + phosphate  (intracellular)
   Genes: ROD_37461

54. 10-Formyltetrahydrofolate:5'-phosphoribosylglycinamide formyltransferase (MNXR2551_i), EC 2.1.2.2
   H(+) + N(2)-formyl-N(1)-(5-phospho-D-ribosyl)glycinamide(2-) + (6S)-5,6,7,8-tetrahydrofolate <=> 10-formyltetrahydrofolate(2-) + N(1)-(5-phospho-D-ribosyl)glycinamide(1-)  (intracellular)
   Genes: ROD_18891 or ROD_24431 or ROD_37461 or MetaCyc_GJIG_2468_MONOMER

55. 5-Phospho-D-ribosylamine:glycine ligase (ADP-forming) (MNXR4421_i), EC 6.3.4.13
   H(+) + N(1)-(5-phospho-D-ribosyl)glycinamide(1-) + ADP + phosphate <=> glycine + ATP + 5-phosphonato-D-ribosylaminium(1-)  (intracellular)
   Genes: ROD_37471 or MetaCyc_GJIG_3770_MONOMER

56. 5'-Inosinate phosphoribohydrolase (MNXR56494_i), EC 3.2.2.12
   hypoxanthine + D-ribose 5-phosphate <=> IMP(2-) + H2O  (intracellular)
   Genes: ROD_01371

57. XMP:pyrophosphate phosphoribosyltransferase (MNXR56050_i), EC 2.4.2.22, 2.4.2.8
   9H-xanthine + 5-phosphoribosyl diphosphate <=> diphosphate(3-) + 5'-xanthylate(2-)  (intracellular)
   Genes: ROD_01371 or ROD_03331 or MetaCyc_GJIG_348_MONOMER

58. GMP:diphosphate 5-phospho-alpha-D-ribosyltransferase (MNXR55611_i), EC 2.4.2.22, 2.4.2.7, 2.4.2.8
   guanine + 5-phosphoribosyl diphosphate <=> diphosphate(3-) + GMP(3-)  (intracellular)
   Genes: ROD_01371 or ROD_03331 or ROD_05271 or MetaCyc_GJIG_144_MONOMER

59. Guanosine 5'-monophosphate phosphohydrolase (MNXR3882_i), EC 3.1.3.1, 3.1.3.2, 3.1.3.25, 3.1.3.31, 3.1.3.5, 3.1.3.6, 3.6.1.11
   guanosine + phosphate <=> GMP(3-) + H2O  (intracellular)
   Genes: ROD_05381 or ROD_26931 or ROD_30651 or ROD_48751 or MetaCyc_GJIG_4468_MONOMER

60. ATP:guanosine 5'-phosphotransferase (MNXR2817_i), EC 2.7.1.73
   H(+) + GMP(3-) + ADP <=> ATP + guanosine  (intracellular)
   Genes: ROD_05351 or MetaCyc_GJIG_550_MONOMER

61. guanosine:phosphate alpha-D-ribosyltransferase (MNXR4524_i), EC 2.4.2.1, 2.4.2.15
   guanine + alpha-D-ribose 1-phosphate(2-) <=> guanosine + phosphate  (intracellular)
   Genes: ROD_49071 or MetaCyc_GJIG_4956_MONOMER

62. GTP diphosphohydrolase (diphosphate-forming) (MNXR3897_i), EC 3.5.4.25, 3.6.1.19, 3.6.1.55, 3.6.1.8, 3.6.1.9
   H2O + GTP <=> H(+) + diphosphate(3-) + GMP(3-)  (intracellular)
   Genes: ROD_30331 or ROD_50321

63. ATP:sulfate adenylyltransferase (MNXR4764_i), EC 2.7.7.4
   H(+) + ATP + sulfate <=> diphosphate(3-) + adenosine 5'-phosphosulfate  (intracellular)
   Genes: ROD_30571 or ROD_30581 or MetaCyc_GJIG_3089_MONOMER or MetaCyc_GJIG_3090_MONOMER

64. ATP:adenylylsulfate 3'-phosphotransferase (MNXR513_i), EC 2.7.1.25
   H(+) + 3'-phosphoadenosine-5'-phosphosulfate + ADP <=> adenosine 5'-phosphosulfate + ATP  (intracellular)
   Genes: ROD_30591 or ROD_32691 or MetaCyc_GJIG_3091_MONOMER

65. XTP pyrophosphohydrolase (MNXR3896_i), EC 3.6.1.-, 3.6.1.19
   H(+) + diphosphate(3-) + 5'-xanthylate(2-) <=> XTP(3-) + H2O  (intracellular)
   Genes: ROD_50321

66. ATP diphosphohydrolase (diphosphate-forming) (MNXR3901_i), EC 3.6.1.8, 6.5.1.1, 6.5.1.3
   H2O + ATP <=> H(+) + diphosphate(3-) + AMP  (intracellular)
   Genes: ROD_30331

67. 2'-Deoxyinosine-5'-triphosphate pyrophosphohydrolase (MNXR55792_i), EC 3.6.1.-, 3.6.1.19
   dITP + H2O <=> H(+) + diphosphate(3-) + dIMP  (intracellular)
   Genes: ROD_50321

68. GTP diphosphate-lyase (cyclizing; 3',5'-cyclic-GMP-forming) (MNXR2843_i), EC 4.6.1.1, 4.6.1.2
   diphosphate(3-) + 3',5'-cyclic GMP(1-) <=> GTP  (intracellular)
   Genes: ROD_39451

69. 1-(5'-Phosphoribosyl)-5-amino-4-imidazolecarboxamide:pyrophosphate phosphoribosyltransferase (MNXR54985_i), EC 2.4.2.7
   5-phosphoribosyl diphosphate + 5-amino-4-imidazolecarboxyamide <=> diphosphate(3-) + 5-amino-1-(5-phospho-D-ribosyl)imidazole-4-carboxamide(2-)  (intracellular)
   Genes: ROD_05271

70. 1-(5'-Phosphoribosyl)-5-amino-4-(N-succinocarboxamide)-imidazole AMP-lyase (MNXR515_i), EC 4.3.2.2
   (2S)-2-[5-amino-1-(5-O-phosphonato-beta-D-ribosyl)imidazole-4-carboxamido]succinate <=> 5-amino-1-(5-phospho-D-ribosyl)imidazole-4-carboxamide(2-) + fumarate(2-)  (intracellular)
   Genes: ROD_12211 or MetaCyc_GJIG_1234_MONOMER

71. Xanthosine 5'-phosphate phosphohydrolase (MNXR3872_i), EC 3.1.3.5
   H2O + 5'-xanthylate(2-) <=> xanthosine + phosphate  (intracellular)
   Genes: ROD_05381 or ROD_26931 or ROD_30651 or ROD_48751

72. Xanthosine:orthophosphate ribosyltransferase (MNXR4528_i), EC 2.4.2.-, 2.4.2.1
   9H-xanthine + alpha-D-ribose 1-phosphate(2-) <=> xanthosine + phosphate  (intracellular)
   Genes: ROD_49071 or MetaCyc_GJIG_4956_MONOMER

73. hypoxanthine:NAD+ oxidoreductase (MNXR3054_i), EC 1.1.1.204, 1.17.1.4
   H2O + hypoxanthine + NAD(+) <=> H(+) + NADH(2-) + 9H-xanthine  (intracellular)
   Genes: ROD_03851 or ROD_03861 or ROD_03871 or MetaCyc_GJIG_401_MONOMER or MetaCyc_GJIG_402_MONOMER

74. xanthine:NAD+ oxidoreductase (MNXR5348_i), EC 1.1.1.204, 1.17.1.4
   H(+) + NADH(2-) + 7,9-dihydro-1H-purine-2,6,8(3H)-trione <=> 9H-xanthine + H2O + NAD(+)  (intracellular)
   Genes: ROD_03851 or ROD_03861 or ROD_03871

75. Hypoxanthine:oxygen oxidoreductase (MNXR5351_i), EC 1.17.1.4, 1.17.3.2, 1.2.3.11
   H2O + hypoxanthine + dioxygen <=> 9H-xanthine + hydrogen peroxide  (intracellular)
   Genes: ROD_03851 or ROD_03861 or ROD_03871

76. Xanthine:oxygen oxidoreductase (MNXR5352_i), EC 1.17.3.2
   hydrogen peroxide + 7,9-dihydro-1H-purine-2,6,8(3H)-trione <=> 9H-xanthine + H2O + dioxygen  (intracellular)
   Genes: ROD_03851 or ROD_03861 or ROD_03871

77. Guanine aminohydrolase (MNXR2844_i), EC 3.5.4.3
   H(+) + H2O + guanine <=> NH4(+) + 9H-xanthine  (intracellular)

78. (S)-Ureidoglycolate:NADP+ oxidoreductase (MNXR6856_i), EC 1.1.1.154
   H(+) + oxalurate + NADPH <=> (-)-ureidoglycolate + NADP(+)  (intracellular)
   Genes: MetaCyc_GJIG_4886_MONOMER

79. ATP:GDP phosphotransferase (MNXR55757_i), EC 2.7.4.6, 2.7.4.8
   H(+) + GTP + ADP <=> ATP + GDP(2-)  (intracellular)
   Genes: ROD_24611 or ROD_13741 or ROD_18941 or MetaCyc_GJIG_2487_MONOMER

80. GTP phosphohydrolase (MNXR55786_i), EC 3.6.1.15, 3.6.1.3, 3.6.1.5, 3.6.5.-, 3.6.5.1, 3.6.5.2, 3.6.5.3, 3.6.5.4, 3.6.5.5, 3.6.5.6, 3.6.5.n1
   H(+) + H2O + GTP <=> H(+) + GDP(2-) + phosphate  (intracellular)
   Genes: MetaCyc_GJIG_3253_MONOMER

81. inosine:phosphate alpha-D-ribosyltransferase (MNXR4526_i), EC 2.4.2.1, 2.4.2.15, 2.4.2.44
   hypoxanthine + alpha-D-ribose 1-phosphate(2-) <=> inosine + phosphate  (intracellular)
   Genes: ROD_49071

82. ATP:D-ribose-5-phosphate diphosphotransferase (MNXR55861_i), EC 2.7.6.1
   H(+) + AMP + 5-phosphoribosyl diphosphate <=> ATP + D-ribose 5-phosphate  (intracellular)
   Genes: ROD_18061 or MetaCyc_GJIG_1823_MONOMER

83. D-Ribose 1,5-phosphomutase (MNXR55844_i), EC 5.4.2.2, 5.4.2.7
   alpha-D-ribose 1-phosphate(2-) <=> D-ribose 5-phosphate  (intracellular)
   Genes: ROD_49061 or ROD_06961 or MetaCyc_GJIG_4955_MONOMER

84. AMP phosphoribohydrolase (MNXR55044_i), EC 3.2.2.4
   adenine + D-ribose 5-phosphate <=> AMP + H2O  (intracellular)
   Genes: ROD_20941 or MetaCyc_GJIG_2117_MONOMER

85. ADP-ribose ribophosphohydrolase (MNXR54983_i), EC 3.6.1.-, 3.6.1.13, 3.6.1.21, 3.6.1.53
   H2O + ADP-D-ribose <=> 2 H(+) + AMP + D-ribose 5-phosphate  (intracellular)
   Genes: ROD_35811 or ROD_44261 or MetaCyc_GJIG_3603_MONOMER

86. 1-(5-Phosphoribosyl)-5-amino-4-carboxyimidazole:L-aspartate ligase (ADP-forming) (MNXR4425_i), EC 6.3.2.6
   H(+) + (2S)-2-[5-amino-1-(5-O-phosphonato-beta-D-ribosyl)imidazole-4-carboxamido]succinate + ADP + phosphate <=> ATP + L-aspartate(1-) + 5-amino-1-(5-phosphonato-D-ribosyl)imidazole-4-carboxylate  (intracellular)
   Genes: ROD_24251 or MetaCyc_GJIG_2450_MONOMER

87. 5-carboxyamino-1-(5-phospho-D-ribosyl)imidazole carboxymutase (MNXR591_i), EC 5.4.99.18
   5-amino-1-(5-phosphonato-D-ribosyl)imidazole-4-carboxylate <=> 5-carboxylatoamino-1-(5-O-phosphonato-D-ribosyl)imidazole(3-)  (intracellular)
   Genes: ROD_05551 or MetaCyc_GJIG_571_MONOMER

88. ATP:ADP phosphatransferase (MNXR883_i), EC 2.4.2.12, 2.7.4.6, 3.6.4.10
   ATP + ADP <=> ATP + ADP  (intracellular)
   Genes: ROD_24611 or ROD_13741 or ROD_18941

89. ATP:AMP phosphotransferase (MNXR479_i), EC 2.7.4.3
   AMP + ATP <=> 2 ADP  (intracellular)
   Genes: ROD_05321 or MetaCyc_GJIG_547_MONOMER

90. ATP:IDP phosphotransferase (MNXR55766_i), EC 2.7.4.6
   H(+) + ATP + IDP <=> ITP(3-) + ADP  (intracellular)
   Genes: ROD_24611

91. 5-hydroxyisourate amidohydrolase (MNXR8375_i), EC 3.5.2.17
   H(+) + 5-hydroxy-2-oxo-4-ureido-2,5-dihydro-1H-imidazole-5-carboxylate <=> 5-hydroxyisouric acid + H2O  (intracellular)
   Genes: ROD_50451

92. guanosine 3'-diphosphate 5'-triphosphate 5'-phosphohydrolase (MNXR55609_i), EC 3.6.1.11, 3.6.1.40
   2 H(+) + guanosine 3',5'-bis(diphosphate) + phosphate <=> H(+) + guanosine 3'-diphosphate 5'-triphosphate + H2O  (intracellular)
   Genes: ROD_24451 or ROD_39681 or MetaCyc_GJIG_4012_MONOMER

93. ATP:GTP 3'-diphosphotransferase (MNXR55610_i), EC 2.7.6.5
   H(+) + AMP + guanosine 3'-diphosphate 5'-triphosphate <=> ATP + GTP  (intracellular)
   Genes: ROD_30321 or MetaCyc_GJIG_3066_MONOMER

94. P1,P4-bis(5'-adenosyl)-tetraphosphate nucleotidebisphosphohydrolase (MNXR734_i), EC 3.6.1.41
   2 H(+) + 2 ADP <=> P(1),P(4)-bis(5'-adenosyl) tetraphosphate(4-) + H2O  (intracellular)
   Genes: ROD_00561

95. 2',3'-Cyclic GMP 3'-nucleotidohydrolase (MNXR37_i), EC 3.1.4.16
   H2O + 2',3'-cyclic GMP <=> H(+) + 3'-GMP  (intracellular)
   Genes: ROD_32681

96. 2',3'-Cyclic AMP 3'-nucleotidohydrolase (MNXR36_i), EC 3.1.4.16
   H2O + 2',3'-cyclic AMP <=> H(+) + 3'-AMP  (intracellular)
   Genes: ROD_32681

97. ATP phosphohydrolase (MNXR892_i), EC 3.6.3.6
   H2O + ATP <=> H(+) + ADP + phosphate  (intracellular)
   Genes: ROD_30331 or MetaCyc_GJIG_3978_MONOMER or MetaCyc_GJIG_5043_MONOMER or MetaCyc_GJIG_982_MONOMER or MetaCyc_GJIG_3343_MONOMER or MetaCyc_GJIG_4668_MONOMER

98. ATP:dIDP phosphotransferase (MNXR55758_i), EC 2.7.4.6
   dIDP + ATP <=> dITP + ADP  (intracellular)
   Genes: ROD_24611

99. ATP:adenosine 5'-phosphotransferase (MNXR486_i), EC 2.7.1.20, 2.7.1.74
   H(+) + AMP + ADP <=> adenosine + ATP  (intracellular)
   Genes: ROD_05381 or ROD_26931 or ROD_30651 or ROD_48751

100. Adenosine 5'-monophosphate phosphohydrolase (MNXR3880_i), EC 3.1.3.1, 3.1.3.2, 3.1.3.31, 3.1.3.5, 3.1.3.6, 3.6.1.11, 3.6.1.5, 3.6.1.9
   adenosine + phosphate <=> AMP + H2O  (intracellular)
   Genes: ROD_05381 or ROD_26931 or ROD_30651 or ROD_48751

101. Adenosine:phosphate alpha-D-ribosyltransferase (MNXR4522_i), EC 2.4.2.1, 2.4.2.28
   adenosine + phosphate <=> adenine + alpha-D-ribose 1-phosphate(2-)  (intracellular)
   Genes: ROD_49071

102. Adenosine ribohydrolase (MNXR56080_i), EC 3.2.2.1, 3.2.2.7, 3.2.2.8
   H2O + adenosine <=> adenine + beta-D-ribose  (intracellular)
   Genes: ROD_49071

103. Carbamoyl-phosphate:oxamate carbamoyltransferase (MNXR4001_i), EC 2.1.3.5
   oxalurate + phosphate <=> carbamoyl phosphate(2-) + oxamate  (intracellular)